Nicotinate and nicotinamide metabolism in Chlamydia trachomatis A/363
Subsystem of Path2Models BMID000000142712, a genome-scale metabolic model of Chlamydia trachomatis A/363. It holds 4 reactions and 2 genes.
The model assigns no subsystems; reactions are grouped by the KEGG pathway of their KEGG reaction, so a group may be only a fragment of its pathway. Arrows are two-way because the pipeline did not curate directions.

1. Nicotinate D-ribonucleotide phosphohydrolase, EC 3.1.3.5
   nicotinate beta-D-ribonucleotide + H2O <=> beta-D-ribosylnicotinate + phosphate  (intracellular)
   Genes: A363_00233
   KEGG R03346

2. NADP+ 2'-phosphohydrolase, EC 3.1.3.-
   H2O + NADP(+) <=> NAD(+) + phosphate  (intracellular)
   KEGG R00118

3. NAD+ phosphohydrolase, EC 3.6.1.22, 3.6.1.9, 6.5.1.2
   H2O + NAD(+) <=> 2 H(+) + AMP + beta-nicotinamide D-ribonucleotide  (intracellular)
   KEGG R00103

4. Nicotinamide ribonucleotide phosphohydrolase, EC 3.1.3.5
   H2O + beta-nicotinamide D-ribonucleotide <=> beta-nicotinamide D-riboside + phosphate  (intracellular)
   Genes: A363_00233 or MetaCyc_GJU4_229_MONOMER
   KEGG R02323